774.13 (emmamglass/PATHGENN): Folate biosynthesis
Organism: Bartonella bacilliformis
6 reactions and 3 genes.
The model file names no subsystems; reactions are grouped by the subsystem or pathway that their identifiers have in BiGG, VMH, KEGG or MetaCyc, so a group may be only a fragment of its pathway.
The model names genes by KEGG entries, such as hco:LOKO_02855. These are probably homologs, not this organism's own genes.

1. Aminodeoxychorismate Synthase, EC 2.6.1.85
   L-Glutamine + Chorismate <=> L-Glutamate + ADC  (cytosol)
   Genes: hco:LOKO_02855

2. 7,8-dihydrofolate synthetase, EC 6.3.2.12, 6.3.2.17
   Dihydropteroate + ATP + L-Glutamate => Dihydrofolate + ADP + Phosphate + H+  (cytosol)
   Genes: bbk:BARBAKC583_1352

3. Gtp 8,9-Hydrolase, EC 3.5.4.16
   H2O + GTP => Formamidopyrimidine nucleoside triphosphate + H+  (cytosol)
   Genes: bbk:BARBAKC583_0644

4. Formamidopyrimidine Nucleoside Triphosphate Amidohydrolase, EC 3.5.4.16
   H2O + Formamidopyrimidine nucleoside triphosphate <=> 2,5-Diaminopyrimidine nucleoside triphosphate + Formate + H+  (cytosol)
   Genes: bbk:BARBAKC583_0644

5. 2,5-Diaminopyrimidine Nucleoside Triphosphate Mutase, EC 3.5.4.16
   2,5-Diaminopyrimidine nucleoside triphosphate <=> 2,5-Diamino-6-(5'-triphosphoryl-3',4'-trihydroxy-2'-oxopentyl)- amino-4-oxopyrimidine  (cytosol)
   Genes: bbk:BARBAKC583_0644

6. 2-Amino-4-Hydroxy-6-(Erythro-1,2,3-Trihydroxypropyl) Dihydropteridine Triphosphate Hydrolase, EC 3.5.4.16
   2,5-Diamino-6-(5'-triphosphoryl-3',4'-trihydroxy-2'-oxopentyl)- amino-4-oxopyrimidine => 7,8-Dihydroneopterin 3'-triphosphate + H2O  (cytosol)
   Genes: bbk:BARBAKC583_0644

Genes: hco:LOKO_02855, bbk:BARBAKC583_0644, bbk:BARBAKC583_1352